One subsystem of blankName (QuantitativeBiology/ai-hackathon-humangem), a genome-scale metabolic model of Homo sapiens: 158 reactions and 110 genes.

1. Benzpyrene, NADPH:oxygen oxidoreductase (RH-hydroxylating or -epoxidizing), EC 1.14.14.1
   benzo[a]pyrene + H+ + NADPH + O2 → benzo[a]pyrene-9,10-oxide + H2O + NADP+  (cytosol)
   Genes: CYP3A43 or CYP3A5 or CYP2C18 or CYP1B1 or CYP2C9 or CYP2C8 or CYP1A1 or CYP3A4 or CYP3A7 or CYP2C19

2. MAR06997
   benzo[a]pyrene-9,10-oxide → 9-hydroxybenzo[a]pyrene  (cytosol)

3. 9-hydroxybenzo[a]pyrene, NADPH:oxygen oxidoreductase (RH-hydroxylating or -epoxidizing), EC 1.14.14.1
   9-hydroxybenzo[a]pyrene + H+ + NADPH + O2 → 9-hydroxybenzo[a]pyrene-4,5-oxide + H2O + NADP+  (cytosol)
   Genes: CYP3A43 or CYP3A5 or CYP2C18 or CYP1B1 or CYP2C9 or CYP2C8 or CYP1A1 or CYP3A4 or CYP3A7 or CYP2C19

4. Microsomal Epoxide Hydrolase, EC 3.3.2.9
   benzo[a]pyrene-9,10-oxide + H2O → 2 H+ + Benzo[A]Pyrene-9,10-Diol  (cytosol)
   Genes: EPHX2

5. Benzpyrene,NADPH:oxygen oxidoreductase (RH-hydroxylating or -epoxidizing), EC 1.14.14.1
   benzo[a]pyrene + H+ + NADPH + O2 → benzo[a]pyrene-7,8-oxide + H2O + NADP+  (cytosol)
   Genes: CYP3A43 or CYP3A5 or CYP2C18 or CYP1B1 or CYP2C9 or CYP2C8 or CYP1A1 or CYP3A4 or CYP3A7 or CYP2C19

6. benzo[a]pyrene-7,8-oxide hydrolase, EC 3.3.2.9
   benzo[a]pyrene-7,8-oxide + H2O ⇌ benzo[a]pyrene-7,8-diol  (cytosol)
   Genes: EPHX1

7. 7,8-dihydro-7-hydroxy-8-S-glutathionyl-benzo[a]pyrene hydrolase, EC 2.5.1.18
   benzo[a]pyrene-7,8-diol + GSH + H+ → 7,8-dihydro-7-hydroxy-8-S-glutathionyl-benzo[a]pyrene + H2O  (cytosol)
   Genes: MGST1 or GSTO2 or GSTP1 or MGST2 or GSTM1 or GSTM5 or GSTM3 or MGST3 or GSTO1 or GSTM4 or GSTA4 or GSTA3 or GSTA5 or GSTK1 or GSTM2 or GSTA1 or GSTA2

8. benzo[a]pyrene-7,8-diol, NADPH:oxygen oxidoreductase (RH-hydroxylating or -epoxidizing), EC 1.14.14.1
   benzo[a]pyrene-7,8-diol + H+ + NADPH + O2 → benzo[a]pyrene-7,8-dihydrodiol-9,10-oxide + H2O + NADP+  (cytosol)
   Genes: CYP3A43 or CYP3A5 or CYP2C18 or CYP1B1 or CYP2C9 or CYP2C8 or CYP1A1 or CYP3A4 or CYP3A7 or CYP2C19

9. benzpyrene,NADPH:oxygen oxidoreductase (RH-hydroxylating or -epoxidizing), EC 1.14.14.1
   benzo[a]pyrene + H+ + NADPH + O2 → benzo[a]pyrene-4,5-oxide + H2O + NADP+  (cytosol)
   Genes: CYP3A43 or CYP3A5 or CYP2C18 or CYP1B1 or CYP2C9 or CYP2C8 or CYP1A1 or CYP3A4 or CYP3A7 or CYP2C19

10. 4,5-dihydro-4-hydroxy-5-S-glutathionyl-benzo[a]pyrene glutathione-lyase (epoxide-forming), EC 2.5.1.18
   4,5-dihydro-4-hydroxy-5-S-glutathionyl-benzo[a]pyrene ⇌ benzo[a]pyrene-4,5-oxide + GSH + H+  (cytosol)
   Genes: MGST1 or GSTO2 or GSTP1 or MGST2 or GSTM1 or GSTM5 or GSTM3 or MGST3 or GSTO1 or GSTM4 or GSTA4 or GSTA3 or GSTA5 or GSTK1 or GSTM2 or GSTA1 or GSTA2

11. Microsomal Epoxide Hydrolase, EC 3.3.2.9
   benzo[a]pyrene-4,5-oxide + H2O → 2 H+ + Benzo[A]Pyrene-4,5-Diol  (cytosol)
   Genes: EPHX2

12. (1R)-hydroxy-(2R)-glutathionyl-1,2-dihydronaphthalene glutathione-lyase (epoxide-forming), EC 2.5.1.18
   (1R,2S)-naphthalene 1,2-oxide + GSH → (1R)-hydroxy-(2R)-glutathionyl-1,2-dihydronaphthalene + H+  (cytosol)
   Genes: MGST1 or GSTO2 or GSTP1 or MGST2 or GSTM1 or GSTM5 or GSTM3 or MGST3 or GSTO1 or GSTM4 or GSTA4 or GSTA3 or GSTA5 or GSTK1 or GSTM2 or GSTA1 or GSTA2

13. (1S)-hydroxy-(2S)-glutathionyl-1,2-dihydronaphthalene glutathione-lyase (epoxide-forming), EC 2.5.1.18
   (1S,2R)-naphthalene 1,2-oxide + GSH → (1S)-hydroxy-(2S)-glutathionyl-1,2-dihydronaphthalene + H+  (cytosol)
   Genes: MGST1 or GSTO2 or GSTP1 or MGST2 or GSTM1 or GSTM5 or GSTM3 or MGST3 or GSTO1 or GSTM4 or GSTA4 or GSTA3 or GSTA5 or GSTK1 or GSTM2 or GSTA1 or GSTA2

14. glutathione-S-transferase, EC 2.5.1.18
   aflatoxin B1-exo-8,9-epoxide + GSH + H+ → aflatoxin B1-exo-8,9-epoxide-GSH  (cytosol)
   Genes: MGST1 or GSTO2 or GSTP1 or MGST2 or GSTM1 or GSTM5 or GSTM3 or MGST3 or GSTO1 or GSTM4 or GSTA4 or GSTA3 or GSTA5 or GSTK1 or GSTM2 or GSTA1 or GSTA2

15. trichloroethene:glutathione S-(1,2-dichlorovinyl)transferase, EC 2.5.1.18
   GSH + trichloroethene → hydrochloride + S-(1,2-dichlorovinyl)glutathione  (cytosol)
   Genes: MGST1 or GSTO2 or GSTP1 or MGST2 or GSTM1 or GSTM5 or GSTM3 or MGST3 or GSTO1 or GSTM4 or GSTA4 or GSTA3 or GSTA5 or GSTK1 or GSTM2 or GSTA1 or GSTA2

16. 3,4-dihydro-3-hydroxy-4-S-glutathionyl bromobenzene glutathione-lyase (epoxide-forming), EC 2.5.1.18
   bromobenzene-3,4-oxide + GSH + H+ → 3,4-dihydro-3-hydroxy-4-S-glutathionyl bromobenzene  (cytosol)
   Genes: MGST1 or GSTO2 or GSTP1 or MGST2 or GSTM1 or GSTM5 or GSTM3 or MGST3 or GSTO1 or GSTM4 or GSTA4 or GSTA3 or GSTA5 or GSTK1 or GSTM2 or GSTA1 or GSTA2

17. 2,3-dihydro-2-S-glutathionyl-3-hydroxy bromobenzene glutathione-lyase (epoxide-forming), EC 2.5.1.18
   bromobenzene-2,3-oxide + GSH + H+ → 2,3-dihydro-2-S-glutathionyl-3-hydroxy bromobenzene  (cytosol)
   Genes: MGST1 or GSTO2 or GSTP1 or MGST2 or GSTM1 or GSTM5 or GSTM3 or MGST3 or GSTO1 or GSTM4 or GSTA4 or GSTA3 or GSTA5 or GSTK1 or GSTM2 or GSTA1 or GSTA2

18. 1-nitro-5-hydroxy-6-glutathionyl-5,6-dihydronaphthalene glutathione-lyase (epoxide-forming), EC 2.5.1.18
   1-nitronaphthalene-5,6-oxide + GSH + H+ → 1-nitro-5-hydroxy-6-glutathionyl-5,6-dihydronaphthalene  (cytosol)
   Genes: MGST1 or GSTO2 or GSTP1 or MGST2 or GSTM1 or GSTM5 or GSTM3 or MGST3 or GSTO1 or GSTM4 or GSTA4 or GSTA3 or GSTA5 or GSTK1 or GSTM2 or GSTA1 or GSTA2

19. 1-nitro-5-glutathionyl-6-hydroxy-5,6-dihydronaphthalene glutathione-lyase (epoxide-forming), EC 2.5.1.18
   1-nitronaphthalene-5,6-oxide + GSH + H+ → 1-nitro-5-glutathionyl-6-hydroxy-5,6-dihydronaphthalene  (cytosol)
   Genes: MGST1 or GSTO2 or GSTP1 or MGST2 or GSTM1 or GSTM5 or GSTM3 or MGST3 or GSTO1 or GSTM4 or GSTA4 or GSTA3 or GSTA5 or GSTK1 or GSTM2 or GSTA1 or GSTA2

20. 1-nitro-7-hydroxy-8-glutathionyl-7,8-dihydronaphthalene glutathione-lyase (epoxide-forming), EC 2.5.1.18
   1-nitronaphthalene-7,8-oxide + GSH + H+ → 1-nitro-7-hydroxy-8-glutathionyl-7,8-dihydronaphthalene  (cytosol)
   Genes: MGST1 or GSTO2 or GSTP1 or MGST2 or GSTM1 or GSTM5 or GSTM3 or MGST3 or GSTO1 or GSTM4 or GSTA4 or GSTA3 or GSTA5 or GSTK1 or GSTM2 or GSTA1 or GSTA2

21. 1-nitro-7-glutathionyl-8-hydroxy-7,8-dihydronaphthalene glutathione-lyase (epoxide-forming), EC 2.5.1.18
   1-nitronaphthalene-7,8-oxide + GSH + H+ → 1-nitro-7-glutathionyl-8-hydroxy-7,8-dihydronaphthalene  (cytosol)
   Genes: MGST1 or GSTO2 or GSTP1 or MGST2 or GSTM1 or GSTM5 or GSTM3 or MGST3 or GSTO1 or GSTM4 or GSTA4 or GSTA3 or GSTA5 or GSTK1 or GSTM2 or GSTA1 or GSTA2

22. S-(2,2-dichloro-1-hydroxy)ethyl-glutathione 2,2-dichloroacetaldehyde-lyase (glutathione-forming), EC 2.5.1.18
   2,2-dichloroacetaldehyde + GSH + H+ → S-(2,2-dichloro-1-hydroxy)ethyl glutathione  (cytosol)
   Genes: MGST1 or GSTO2 or GSTP1 or MGST2 or GSTM1 or GSTM5 or GSTM3 or MGST3 or GSTO1 or GSTM4 or GSTA4 or GSTA3 or GSTA5 or GSTK1 or GSTM2 or GSTA1 or GSTA2

23. 1,1-dichloroethylene-epoxide:glutathione S-(chloroepoxyethyl)transferase [2-(S-glutathionyl)acetyl-chloride-forming], EC 2.5.1.18
   1,1-dichloroethylene epoxide + GSH → 2-(S-glutathionyl)acetyl chloride + hydrochloride  (cytosol)
   Genes: MGST1 or GSTO2 or GSTP1 or MGST2 or GSTM1 or GSTM5 or GSTM3 or MGST3 or GSTO1 or GSTM4 or GSTA4 or GSTA3 or GSTA5 or GSTK1 or GSTM2 or GSTA1 or GSTA2

24. 2-(S-glutathionyl)acetyl-chloride:glutathione 2-(S-glutathionyl)acetyltransferase, EC 2.5.1.18
   2-(S-glutathionyl)acetyl chloride + GSH → 2-(S-glutathionyl)acetyl glutathione + hydrochloride  (cytosol)
   Genes: MGST1 or GSTO2 or GSTP1 or MGST2 or GSTM1 or GSTM5 or GSTM3 or MGST3 or GSTO1 or GSTM4 or GSTA4 or GSTA3 or GSTA5 or GSTK1 or GSTM2 or GSTA1 or GSTA2

25. MAR07095
   2-(S-glutathionyl)acetyl glutathione + H2O → 2-S-glutathionyl acetate + GSH  (cytosol)

26. chloroacetyl-chloride:glutathione S-chloroacetyltransferase, EC 2.5.1.18
   chloroacetyl chloride + GSH → hydrochloride + S-(2-chloroacetyl)glutathione  (cytosol)
   Genes: MGST1 or GSTO2 or GSTP1 or MGST2 or GSTM1 or GSTM5 or GSTM3 or MGST3 or GSTO1 or GSTM4 or GSTA4 or GSTA3 or GSTA5 or GSTK1 or GSTM2 or GSTA1 or GSTA2

27. 2-bromoacetaldehyde:glutathione S-(formylmethyl)transferase, EC 2.5.1.18
   2-bromoacetaldehyde + GSH → 2 H+ + hydrobromic acid + S-(formylmethyl)glutathione  (cytosol)
   Genes: MGST1 or GSTO2 or GSTP1 or MGST2 or GSTM1 or GSTM5 or GSTM3 or MGST3 or GSTO1 or GSTM4 or GSTA4 or GSTA3 or GSTA5 or GSTK1 or GSTM2 or GSTA1 or GSTA2

28. MAR07106
   3 H+ + S-(formylmethyl)glutathione → S-(2-hydroxyethyl)glutathione  (cytosol)

29. 1,2-dibromoethane:glutathione ethylenetransferase (episulfonium-forming)
   1,2-dibromoethane + GSH → glutathione episulfonium ion + 2 H+ + 2 hydrobromic acid  (cytosol)
   Genes: MGST1 or GSTO2 or GSTP1 or MGST2 or GSTT2B or GSTM1 or GSTM5 or GSTM3 or MGST3 or GSTO1 or GSTM4 or GSTA4 or GSTA3 or GSTA5 or GSTK1 or GSTM2 or GSTA1 or GSTA2

30. MAR07104
   glutathione episulfonium ion + H2O → S-(2-hydroxyethyl)glutathione  (cytosol)

31. MAR07094
   2-(S-glutathionyl)acetyl chloride + H2O → 2-S-glutathionyl acetate + chloride + H+  (cytosol)

32. chloride:hydrogen-peroxide oxidoreductase (hypochlorite-forming), EC 1.11.1.7
   H2O + hypochlorite ⇌ chloride + H+ + H2O2  (cytosol)
   Genes: PRDX6 or EPX or PXDN or LPO
   Evidence: PMID 10753880

33. naphthalene, NADPH:oxygen oxidoreductase (RH-hydroxylating or -epoxidizing), EC 1.14.14.1
   H+ + NADPH + naphthalene + O2 → (1R,2S)-naphthalene 1,2-oxide + H2O + NADP+  (cytosol)
   Genes: CYP3A43 or CYP3A5 or CYP2C18 or CYP1B1 or CYP2C9 or CYP2C8 or CYP1A1 or CYP3A4 or CYP3A7 or CYP2C19

34. (1R,2S)-naphthalene 1,2-oxide hydrolase, EC 3.3.2.9
   (1R,2S)-naphthalene 1,2-oxide + H2O → 1,2-dihydronaphthalene-1,2-diol  (cytosol)
   Genes: EPHX1

35. 1,2-Dihydronaphthalene-1,2-diol dehydrogenase, EC 1.3.1.20
   1,2-dihydronaphthalene-1,2-diol + NADP+ → H+ + NADPH + naphthalene-1,2-diol  (cytosol)
   Genes: DHDH or AKR1C2 or AKR1C1 or AKR1C3 or AKR1C4

36. MAR07006
   naphthalene-1,2-diol → 1,2-naphthoquinone + 2 H+  (cytosol)

37. 1,2-Dihydronaphthalene-1,2-diol, NADPH:oxygen oxidoreductase (RH-hydroxylating or -epoxidizing)
   1,2-dihydronaphthalene-1,2-diol + H+ + NADPH + O2 → 1,2-dihydroxy-3,4-epoxy-1,2,3,4-tetrahydronaphthalene + H2O + NADP+  (cytosol)

38. MAR07008
   (1R,2S)-naphthalene 1,2-oxide → 1-naphthol  (cytosol)

39. MAR07009
   1-naphthol + H+ + NADPH + O2 → 1,4-dihydroxynaphthalene + H2O + NADP+  (cytosol)

40. MAR07010
   1,4-dihydroxynaphthalene → 1,4-naphthoquinone + 2 H+  (cytosol)

41. MAR07011
   (1R,2S)-naphthalene 1,2-oxide → 2-naphthol  (cytosol)

42. beta-Naphthol, NADPH:oxygen oxidoreductase (RH-hydroxylating or -epoxidizing)
   2-naphthol + H+ + NADPH + O2 → H2O + NADP+ + naphthalene-1,2-diol  (cytosol)

43. Naphthalene, NADPH:oxygen oxidoreductase (RH-hydroxylating or -epoxidizing), EC 1.14.14.1
   H+ + NADPH + naphthalene + O2 → (1S,2R)-naphthalene 1,2-oxide + H2O + NADP+  (cytosol)
   Genes: CYP3A43 or CYP3A5 or CYP2C18 or CYP1B1 or CYP2C9 or CYP2C8 or CYP1A1 or CYP3A4 or CYP3A7 or CYP2C19

44. (1S,2R)-naphthalene 1,2-oxide hydrolase, EC 3.3.2.9
   (1S,2R)-naphthalene 1,2-oxide + H2O → 1,2-dihydronaphthalene-1,2-diol  (cytosol)
   Genes: EPHX1

45. MAR07015
   (1S,2R)-naphthalene 1,2-oxide → 1-naphthol  (cytosol)

46. MAR07016
   (1S,2R)-naphthalene 1,2-oxide → 2-naphthol  (cytosol)

47. MAR07017, EC 1.14.14.1
   aflatoxin B1 + H+ + NADPH + O2 → aflatoxin Q1 + H2O + NADP+  (cytosol)
   Genes: CYP3A43 or CYP3A5 or CYP2C18 or CYP1B1 or CYP2C9 or CYP2C8 or CYP1A1 or CYP3A4 or CYP3A7 or CYP2C19

48. MAR07018, EC 1.14.14.1
   aflatoxin B1 + H+ + NADPH + O2 → aflatoxin M1 + H2O + NADP+  (cytosol)
   Genes: CYP1A2

49. MAR07019, EC 1.14.14.1
   aflatoxin M1 + H+ + NADPH + O2 ⇌ aflatoxin M1-8,9-epoxide + H2O + NADP+  (cytosol)
   Genes: CYP3A43 or CYP3A5 or CYP2C18 or CYP1B1 or CYP2C9 or CYP2C8 or CYP1A1 or CYP3A4 or CYP3A7 or CYP2C19

50. MAR07020, EC 1.14.14.1
   aflatoxin B1 + H+ + NADPH + O2 → aflatoxin B1-endo-8,9-epoxide + H2O + NADP+  (cytosol)
   Genes: CYP1A2

51. MAR07021, EC 1.14.14.1
   aflatoxin B1 + H+ + NADPH + O2 → aflatoxin B1-exo-8,9-epoxide + H2O + NADP+  (cytosol)
   Genes: CYP3A43 or CYP3A5 or CYP2C18 or CYP1B1 or CYP2C9 or CYP2C8 or CYP1A1 or CYP3A4 or CYP3A7 or CYP2C19

52. epoxide hydrolase, EC 3.3.2.9
   aflatoxin B1-exo-8,9-epoxide + H2O → aflatoxin B1 diol  (cytosol)
   Genes: EPHX1

53. MAR07024
   aflatoxin B1 diol → aflatoxin B1 dialdehyde + H+  (cytosol)

54. MAR07025, EC 1.1.1.11
   aflatoxin B1 dialdehyde + 2 H+ → 1,2,3,4-tetrahydro-alpha,7-dihydroxy-beta-(hydroxymethyl)-9-methoxy-3,4-dioxocyclopenta[c][1]benzopyran-6-propanal  (cytosol)
   Genes: AKR7A2 or AKR7A3

55. MAR07026, EC 1.1.1.11
   1,2,3,4-tetrahydro-alpha,7-dihydroxy-beta-(hydroxymethyl)-9-methoxy-3,4-dioxocyclopenta[c][1]benzopyran-6-propanal + 3 H+ → 6-[2,3-dihydroxy-1-(hydroxymethyl)propyl]-1,2-dihydro-7-hydroxy-9-methoxy-cyclopenta[c][1]benzopyran-3,4-dione  (cytosol)
   Genes: AKR7A2 or AKR7A3

56. MAR07027, EC 1.1.1.11
   aflatoxin B1 dialdehyde + 2 H+ → alpha-(1,2-dihydroxyethyl)-1,2,3,4-tetrahydro-7-hydroxy-9-methoxy-3,4-dioxocyclopenta[c][1]benzopyran-6-acetaldehyde  (cytosol)
   Genes: AKR7A2 or AKR7A3

57. MAR07028, EC 1.1.1.11
   alpha-(1,2-dihydroxyethyl)-1,2,3,4-tetrahydro-7-hydroxy-9-methoxy-3,4-dioxocyclopenta[c][1]benzopyran-6-acetaldehyde + 3 H+ → 6-[2,3-dihydroxy-1-(hydroxymethyl)propyl]-1,2-dihydro-7-hydroxy-9-methoxy-cyclopenta[c][1]benzopyran-3,4-dione  (cytosol)
   Genes: AKR7A2 or AKR7A3

58. trichloroethene, NADPH:oxygen oxidoreductase (RH-hydroxylating or -epoxidizing), EC 1.14.14.1
   H+ + NADPH + O2 + trichloroethene → H2O + NADP+ + TAG epoxide  (cytosol)
   Genes: CYP3A43 or CYP3A5 or CYP2C18 or CYP1B1 or CYP2C9 or CYP2C8 or CYP1A1 or CYP3A4 or CYP3A7 or CYP2C19

59. MAR07031
   TAG epoxide → dichloroacetyl chloride  (cytosol)

60. MAR07032
   dichloroacetyl chloride + 2 NADPH + O2 → chloride + dichloroacetate + H2O + 2 NADP+  (cytosol)

61. trichloroethene, NADPH:oxygen oxidoreductase (RH-hydroxylating or -epoxidizing), EC 1.14.14.1
   H+ + NADPH + O2 + trichloroethene → chloral + H2O + NADP+  (cytosol)
   Genes: CYP3A43 or CYP3A5 or CYP2C18 or CYP1B1 or CYP2C9 or CYP2C8 or CYP1A1 or CYP3A4 or CYP3A7 or CYP2C19

62. MAR07034
   chloral + H2O → chloral hydrate  (cytosol)

63. Chloral:NAD(P)+ oxidoreductase, EC 1.2.1.5
   chloral hydrate + NAD+ → 2 H+ + NADH + trichloroacetate  (cytosol)
   Genes: ALDH3B1 or ALDH3A1 or ALDH3B2 or ALDH1A3

64. MAR07037
   NADPH + trichloroacetate → chloride + dichloroacetate + NADP+  (cytosol)

65. trichloroethanol:NAD+ oxidoreductase, EC 1.1.1.1
   chloral hydrate + H+ + NADH → H2O + NAD+ + trichloroethanol  (cytosol)
   Genes: ADHFE1 or ADH6 or ADH1A or ADH7 or ADH1B or ADH5 or ADH4 or ADH1C

66. trichloroethanol, NADPH:oxygen oxidoreductase (RH-hydroxylating or -epoxidizing), EC 1.14.14.1
   H+ + 2 NADPH + 2 O2 + trichloroethanol → 3 H2O + 2 NADP+ + trichloroacetate  (cytosol)
   Genes: CYP3A43 or CYP3A5 or CYP2C18 or CYP1B1 or CYP2C9 or CYP2C8 or CYP1A1 or CYP3A4 or CYP3A7 or CYP2C19

67. UDP-glucuronate beta-D-glucuronosyltransferase, EC 2.4.1.17
   trichloroethanol + UDP-glucuronate → H+ + trichloroethanol glucuronide + UDP  (cytosol)
   Genes: UGT2B10 or UGT2A3 or UGT2B28 or UGT3A1 or UGT2B4 or UGT1A6 or UGT3A2 or UGT2B7 or UGT2A1 or UGT2B15 or UGT2B17 or UGT2B11 or UGT1A5 or UGT1A9 or UGT1A1 or UGT1A8 or UGT1A10 or UGT1A3 or UGT1A7 or UGT1A4

68. bromobenzene, NADPH:oxygen oxidoreductase (RH-hydroxylating or -epoxidizing), EC 1.14.14.1
   bromobenzene + H+ + NADPH + O2 → bromobenzene-3,4-oxide + H2O + NADP+  (cytosol)
   Genes: CYP3A43 or CYP3A5 or CYP2C18 or CYP1B1 or CYP2C9 or CYP2C8 or CYP1A1 or CYP3A4 or CYP3A7 or CYP2C19

69. bromobenzene-3,4-oxide hydrolase, EC 3.3.2.9
   bromobenzene-3,4-oxide + H2O → bromobenzene-3,4-dihydrodiol  (cytosol)
   Genes: EPHX1

70. MAR07047
   bromobenzene-3,4-dihydrodiol → 4-bromocatechol + 2 H+  (cytosol)

71. MAR07046
   4-bromocatechol → 4-bromo-3,5-cyclohexadiene-1,2-dione + 2 H+  (cytosol)

72. MAR07043
   bromobenzene-3,4-oxide → 4-bromophenol  (cytosol)

73. 4-bromophenol, NADPH:oxygen oxidoreductase (RH-hydroxylating or -epoxidizing), EC 1.14.14.1
   4-bromophenol + H+ + NADPH + O2 → 4-bromophenol-2,3-epoxide + H2O + NADP+  (cytosol)
   Genes: CYP2E1

74. MAR07045
   4-bromophenol-2,3-epoxide → 4-bromocatechol  (cytosol)

75. bromobenzene, NADPH:oxygen oxidoreductase (RH-hydroxylating or -epoxidizing), EC 1.14.14.1
   bromobenzene + H+ + NADPH + O2 ⇌ bromobenzene-2,3-oxide + H2O + NADP+  (cytosol)
   Genes: CYP3A43 or CYP3A5 or CYP2C18 or CYP1B1 or CYP2C9 or CYP2C8 or CYP1A1 or CYP3A4 or CYP3A7 or CYP2C19

76. MAR07049
   2-bromophenol ⇌ bromobenzene-2,3-oxide  (cytosol)

77. bromobenzene-2,3-oxide hydrolase, EC 3.3.2.9
   bromobenzene-2,3-oxide + H2O → bromobenzene-2,3-dihydrodiol  (cytosol)
   Genes: EPHX1

78. MAR07052, EC 1.14.14.1
   7,12-dimethylbenz[a]anthracene + H+ + NADPH + O2 → 1a,11b-dihydro-4,9-dimethylbenz[a]anthra[3,4-b]oxirene + H2O + NADP+  (cytosol)
   Genes: CYP1B1

79. microsomal epoxide hydrolase, EC 3.3.2.9
   1a,11b-dihydro-4,9-dimethylbenz[a]anthra[3,4-b]oxirene + H2O → trans-3,4-dihydro-3,4-dihydroxy-7,12-dimethylbenz[a]anthracene  (cytosol)
   Genes: EPHX1

80. MAR07056, EC 1.14.14.1
   H+ + NADPH + O2 + trans-3,4-dihydro-3,4-dihydroxy-7,12-dimethylbenz[a]anthracene → (1aalpha,2beta,3alpha,11calpha)-1a,2,3,11c-tetrahydro-6,11-dimethylbenzo[6,7]phenanthro[3,4-b]oxirene-2,3-diol + H2O + NADP+  (cytosol)
   Genes: CYP3A43 or CYP3A5 or CYP2C18 or CYP1B1 or CYP2C9 or CYP2C8 or CYP1A1 or CYP3A4 or CYP3A7 or CYP2C19

81. MAR07053, EC 1.14.14.1
   7,12-dimethylbenz[a]anthracene + H+ + NADPH + O2 → 7-hydroxymethyl-12-methylbenz[a]anthracene + H2O + NADP+  (cytosol)
   Genes: CYP3A43 or CYP3A5 or CYP2C18 or CYP1B1 or CYP2C9 or CYP2C8 or CYP1A1 or CYP3A4 or CYP3A7 or CYP2C19

82. 3'-phosphoadenylyl-sulfate:7-hydroxymethyl-12-methylbenz[a]anthracene sulfotransferase, EC 2.8.2.14
   7-hydroxymethyl-12-methylbenz[a]anthracene + PAPS → 7-hydroxymethyl-12-methylbenz[a]anthracene sulfate + PAP  (cytosol)
   Genes: SULT2A1

83. MAR07054, EC 1.14.14.1
   7,12-dimethylbenz[a]anthracene + H+ + NADPH + O2 → 7,12-dimethylbenz[a]anthracene 5,6-oxide + H2O + NADP+  (cytosol)
   Genes: CYP3A43 or CYP3A5 or CYP2C18 or CYP1B1 or CYP2C9 or CYP2C8 or CYP1A1 or CYP3A4 or CYP3A7 or CYP2C19

84. microsomal epoxide hydrolase, EC 3.3.2.9
   7,12-dimethylbenz[a]anthracene 5,6-oxide + H2O → trans-5,6-dihydro-5,6-dihydroxy-7,12-dimethylbenz[a]anthracene  (cytosol)
   Genes: EPHX1

85. carbonyl reductase, EC 1.1.1.146, 1.1.1.184, 1.3.1.20
   4-(n-nitrosomethylamino)-1-(3-pyridyl)-1-butanone + H+ + NADPH → 4-(methylnitrosamino)-1-(3-pyridyl)-1-butanol + NADP+  (cytosol)
   Genes: DHDH or HSD11B1 or AKR1C2 or CBR1 or CBR3 or AKR1C1 or AKR1C3 or AKR1C4

86. MAR07063
   4-(methylnitrosamino)-1-(3-pyridyl)-1-butanol + H+ + NADPH + O2 → 1-(methylnitrosoamino)-4-(3-pyridinyl)-1,4-butanediol + H2O + NADP+  (cytosol)
   Genes: CYP2A13

87. MAR07073
   1-(methylnitrosoamino)-4-(3-pyridinyl)-1,4-butanediol → 5-(3-pyridyl)-2-hydroxytetrahydrofuran + N-nitrosomethanamine  (cytosol)

88. MAR07074
   5-(3-pyridyl)-2-hydroxytetrahydrofuran + NADPH + O2 → gamma-hydroxy-3-pyridinebutanoate + H2O + NADP+  (cytosol)

89. MAR07064
   4-(methylnitrosamino)-1-(3-pyridyl)-1-butanol + H+ + NADPH + O2 → alpha-[3-[(hydroxymethyl)nitrosoamino]propyl]-3-pyridinemethanol + H2O + NADP+  (cytosol)
   Genes: CYP2A13

90. MAR07077
   alpha-[3-[(hydroxymethyl)nitrosoamino]propyl]-3-pyridinemethanol → alpha-[3-(nitrosoamino)propyl]-3-pyridinemethanol + formaldehyde  (cytosol)

91. MAR07075
   alpha-[3-(nitrosoamino)propyl]-3-pyridinemethanol → 1-(3-pyridinyl)-1,4-butanediol + nitrogen  (cytosol)

92. MAR07076
   1-(3-pyridinyl)-1,4-butanediol + NADPH + O2 → gamma-hydroxy-3-pyridinebutanoate + 2 H+ + H2O + NADP+  (cytosol)

93. MAR07065, EC 2.4.1.17
   4-(methylnitrosamino)-1-(3-pyridyl)-1-butanol + UDP-glucuronate → 4-(methylnitrosamino)-1-(3-pyridyl)-1-butanol glucuronide + UDP  (cytosol)
   Genes: UGT2B10 or UGT2A3 or UGT2B28 or UGT3A1 or UGT2B4 or UGT1A6 or UGT3A2 or UGT2B7 or UGT2A1 or UGT2B15 or UGT2B17 or UGT2B11 or UGT1A5 or UGT1A9 or UGT1A1 or UGT1A8 or UGT1A10 or UGT1A3 or UGT1A7 or UGT1A4

94. MAR07066, EC 2.4.1.17
   4-(methylnitrosamino)-1-(3-pyridyl)-1-butanol + UDP-glucuronate → NNAL-N-glucuronide + UDP  (cytosol)
   Genes: UGT2B10 or UGT2A3 or UGT2B28 or UGT3A1 or UGT2B4 or UGT1A6 or UGT3A2 or UGT2B7 or UGT2A1 or UGT2B15 or UGT2B17 or UGT2B11 or UGT1A5 or UGT1A9 or UGT1A1 or UGT1A8 or UGT1A10 or UGT1A3 or UGT1A7 or UGT1A4

95. MAR07067
   4-(methylnitrosamino)-1-(3-pyridyl)-1-butanol + H+ + NADPH + O2 → 4-(methylnitrosamino)-1-(3-pyridyl-N-oxide)-1-butanol + H2O + NADP+  (cytosol)

96. MAR07060, EC 1.14.14.1
   4-(n-nitrosomethylamino)-1-(3-pyridyl)-1-butanone + H+ + NADPH + O2 → 4-[(hydroxymethyl)nitrosoamino]-1-(3-pyridinyl)-1-butanone + H2O + NADP+  (cytosol)
   Genes: CYP3A43 or CYP3A5 or CYP2C18 or CYP1B1 or CYP2C9 or CYP2C8 or CYP1A1 or CYP3A4 or CYP3A7 or CYP2C19

97. MAR07068
   4-[(hydroxymethyl)nitrosoamino]-1-(3-pyridinyl)-1-butanone → 4-(nitrosoamino)-1-(3-pyridinyl)-1-butanone + formaldehyde  (cytosol)

98. MAR07069
   4-(nitrosoamino)-1-(3-pyridinyl)-1-butanone → 4-hydroxy-1-(3-pyridinyl)-1-butanone + nitrogen  (cytosol)

99. MAR07070
   4-hydroxy-1-(3-pyridinyl)-1-butanone + NADPH + O2 → 3-succinoylpyridine + H+ + H2O + NADP+  (cytosol)

100. MAR07061, EC 1.14.14.1
   4-(n-nitrosomethylamino)-1-(3-pyridyl)-1-butanone + H+ + NADPH + O2 → 4-hydroxy-4-(methylnitrosoamino)-1-(3-pyridinyl)-1-butanone + H2O + NADP+  (cytosol)
   Genes: CYP2D6 or CYP2E1 or CYP2A13 or CYP2A7 or CYP2A6

101. MAR07071
   4-hydroxy-4-(methylnitrosoamino)-1-(3-pyridinyl)-1-butanone → 4-oxo-1-(3-pyridyl)-1-butanone + N-nitrosomethanamine  (cytosol)

102. MAR07072
   4-oxo-1-(3-pyridyl)-1-butanone + H+ + NADPH + O2 → 3-succinoylpyridine + H2O + NADP+  (cytosol)

103. MAR07062
   4-(n-nitrosomethylamino)-1-(3-pyridyl)-1-butanone + H+ + NADPH + O2 → 4-(methylnitrosamino)-1-(1-oxido-3-pyridinyl)-1-butanone + H2O + NADP+  (cytosol)

104. 1-nitronaphthalene, NADPH:oxygen oxidoreductase (RH-hydroxylating or -epoxidizing), EC 1.14.14.1
   1-nitronaphthalene + 2 H+ + NADPH + O2 → 1-nitronaphthalene-5,6-oxide + H2O + NADP+  (cytosol)
   Genes: CYP3A43 or CYP3A5 or CYP2C18 or CYP1B1 or CYP2C9 or CYP2C8 or CYP1A1 or CYP3A4 or CYP3A7 or CYP2C19

105. 1-nitronaphthalene-5,6-oxide hydrolase, EC 3.3.2.9
   1-nitronaphthalene-5,6-oxide + H2O → 1-nitro-5,6-dihydroxy-dihydronaphthalene  (cytosol)
   Genes: EPHX1

106. 1-nitronaphthalene, NADPH:oxygen oxidoreductase (RH-hydroxylating or -epoxidizing), EC 1.14.14.1
   1-nitronaphthalene + 2 H+ + NADPH + O2 → 1-nitronaphthalene-7,8-oxide + H2O + NADP+  (cytosol)
   Genes: CYP3A43 or CYP3A5 or CYP2C18 or CYP1B1 or CYP2C9 or CYP2C8 or CYP1A1 or CYP3A4 or CYP3A7 or CYP2C19

107. MAR07085
   1-nitronaphthalene + 3 H+ → 1-nitrosonaphthalene + H2O  (cytosol)

108. MAR07086
   1-nitrosonaphthalene + 2 H+ → N-hydroxy-1-aminonaphthalene  (cytosol)

109. MAR07087
   2 H+ + N-hydroxy-1-aminonaphthalene → 1-naphthylamine + H2O  (cytosol)

110. 1,1-dichloroethylene, NADPH:oxygen oxidoreductase (RH-hydroxylating or -epoxidizing), EC 1.14.14.1
   1,1-dichloroethylene + H+ + NADPH + O2 → 2,2-dichloroacetaldehyde + H2O + NADP+  (cytosol)
   Genes: CYP3A43 or CYP3A5 or CYP2C18 or CYP1B1 or CYP2C9 or CYP2C8 or CYP1A1 or CYP3A4 or CYP3A7 or CYP2C19

111. MAR07090
   2,2-dichloroacetaldehyde + H2O → 2,2-dichloro-1,1-ethanediol  (cytosol)

112. 1,1-dichloroethylene, NADPH:oxygen oxidoreductase (RH-hydroxylating or -epoxidizing), EC 1.14.14.1
   1,1-dichloroethylene + H+ + NADPH + O2 → 1,1-dichloroethylene epoxide + H2O + NADP+  (cytosol)
   Genes: CYP3A43 or CYP3A5 or CYP2C18 or CYP1B1 or CYP2C9 or CYP2C8 or CYP1A1 or CYP3A4 or CYP3A7 or CYP2C19

113. 1,1-dichloroethylene, NADPH:oxygen oxidoreductase (RH-hydroxylating or -epoxidizing), EC 1.14.14.1
   1,1-dichloroethylene + H+ + NADPH + O2 → chloroacetyl chloride + H2O + NADP+  (cytosol)
   Genes: CYP3A43 or CYP3A5 or CYP2C18 or CYP1B1 or CYP2C9 or CYP2C8 or CYP1A1 or CYP3A4 or CYP3A7 or CYP2C19

114. MAR07098
   chloroacetyl chloride + H2O → chloride + chloroacetic acid + 2 H+  (cytosol)

115. 1,2-dibromoethane,NADPH:oxygen oxidoreductase (RH-hydroxylating or -epoxidizing), EC 1.14.14.1
   1,2-dibromoethane + NADPH + O2 → 2-bromoacetaldehyde + H2O + hydrobromic acid + NADP+  (cytosol)
   Genes: CYP2E1

116. MAR07688, EC 2.8.2.1
   PAPS + PNP → 4-nitrophenyl-sulfate + H+ + PAP  (cytosol)
   Genes: SULT1A1 or SULT1A2 or SULT1A4 or SULT1A3

117. MAR08032, EC 1.14.13.-
   debrisoquin + H+ + NADPH + O2 → 4-hydroxy-debrisoquine + H2O + NADP+  (cytosol)
   Genes: CYP2C9 or CYP2C19

118. MAR08034, EC 1.14.13.-
   H+ + NADPH + O2 + PNP → 4-nitrocatechol + H2O + NADP+  (cytosol)
   Genes: CYP2E1

119. MAR08036, EC 1.14.15.3
   H+ + lauric acid + NADPH + O2 → 12-hydroxydodecanoic acid + H2O + NADP+  (cytosol)
   Genes: CYP4A22 or CYP4A11

120. MAR08037, EC 1.14.15.3
   H+ + myristic acid + NADPH + O2 → 14-hydroxytetradecanoic acid + H2O + NADP+  (cytosol)
   Genes: CYP4A22 or CYP4A11

121. Hexadecanoic acid:fatty acid omega-hydroxylase, EC 1.14.15.3
   H+ + NADPH + O2 + palmitate → 16-hydroxyhexadecanoic acid + H2O + NADP+  (cytosol)
   Genes: CYP4A22 or CYP4A11

122. MAR08040, EC 1.14.14.1
   coumarin + H+ + NADPH + O2 → H2O + NADP+ + umbelliferone  (cytosol)
   Genes: CYP2A13 or CYP2A7 or CYP2A6

123. MAR08043, EC 1.14.14.1
   antipyrine + H+ + NADPH + 0.5 O2 → edaravone + methanol + NADP+  (cytosol)
   Genes: CYP2C18

124. MAR08046, EC 1.14.13.-
   H+ + NADPH + O2 + omeprazole → 5-hydroxy-omeprazole + H2O + NADP+  (cytosol)
   Genes: CYP2C19

125. MAR08049, EC 1.14.14.1
   H+ + NADPH + O2 + paclitaxel → 6-hydroxypaclitaxel + H2O + NADP+  (cytosol)
   Genes: CYP2C8

126. MAR08052, EC 1.14.13.-
   H+ + NADPH + O2 + tolbutamide → 4-hydroxy-tolbutamide + H2O + NADP+  (cytosol)
   Genes: CYP2C9

127. MAR08055, EC 1.14.13.32
   H+ + NADPH + nifedipine + O2 → H2O + hydroxy-nifedipine + NADP+  (cytosol)
   Genes: CYP3A4

128. MAR08059, EC 1.14.14.1
   ebastine + H+ + NADPH + O2 → H2O + hydroxylated-ebastine + NADP+  (endoplasmic reticulum)
   Genes: CYP4F12

129. MAR08596, EC 1.14.13.80
   H+ + limonene + NADPH + O2 → (-)-trans-carveol + H2O + NADP+  (cytosol)
   Genes: CYP2C9 or CYP2C19

130. MAR08598
   H+ + limonene + NADPH + O2 → H2O + NADP+ + perillyl alcohol  (cytosol)
   Genes: CYP2C9 or CYP2C19

131. MAR08601
   (+)-alpha-pinene + H+ + NADPH + O2 → alpha-pinene-oxide + H2O + NADP+  (cytosol)
   Genes: CYP2C9 or CYP2C19

132. MAR06536, EC 1.11.1.7
   H+ + hypochlorite + nitrite ⇌ H2O + nitryl-chloride  (cytosol)
   Genes: PRDX6 or EPX or PXDN or LPO
   Evidence: PMID 9450756

133. 4-nitrophenyl phosphate phosphohydrolase, EC 3.1.3.1, 3.1.3.2, 3.1.3.41
   4-nitrophenyl-phosphate + H2O → Pi + PNP  (extracellular)
   Genes: ALDH3B1 or ACP3 or ACP5 or ACP2 or ACP4 or PXYLP1 or ALPL or ACP6 or ALPP or ALPG or ALPI or ALDH1A3
   Evidence: PMID 11797369, 1730777, 388794

134. Unspecific Monooxygenase, EC 1.14.14.1
   benzo[a]pyrene + H+ + NADPH + O2 → H2O + NADP+ + Benzo[A]Pyrene-2,3-Oxide  (cytosol)

135. Microsomal Epoxide Hydrolase, EC 3.3.2.9
   H2O + Benzo[A]Pyrene-2,3-Oxide → Benzo[A]Pyrene-2,3-Diol  (cytosol)
   Genes: EPHX2

136. Unspecific Monooxygenase, EC 1.14.14.1
   H+ + NADPH + O2 + benzo[a]pyrene → H2O + NADP+ + Benzo[A]Pyrene-2,3-Oxide  (endoplasmic reticulum)
   Genes: CYP3A43 or CYP2D6 or CYP3A5 or CYP2C18 or CYP2E1 or CYP2J2 or CYP19A1 or CYP1B1 or CYP2C9 or CYP2C8 or CYP1A1 or CYP1A2 or CYP4B1 or CYP3A4 or CYP3A7 or CYP2S1 or CYP4F11 or CYP4Z1 or CYP4F12 or CYP4X1 or CYP4F8 or CYP2B6 or CYP2F1 or CYP2A13 or CYP2A7 or CYP2A6

137. Microsomal Epoxide Hydrolase, EC 3.3.2.9
   H2O + Benzo[A]Pyrene-2,3-Oxide → Benzo[A]Pyrene-2,3-Diol  (endoplasmic reticulum)
   Genes: EPHX1

138. Microsomal Epoxide Hydrolase, EC 3.3.2.9
   H2O + Benzo[A]Pyrene-2,3-Oxide → Benzo[A]Pyrene-2,3-Diol  (peroxisome)
   Genes: EPHX2

139. Microsomal Epoxide Hydrolase, EC 3.3.2.9
   H2O + benzo[a]pyrene-4,5-oxide → 2 H+ + Benzo[A]Pyrene-4,5-Diol  (endoplasmic reticulum)
   Genes: EPHX1

140. Microsomal Epoxide Hydrolase, EC 3.3.2.9
   H2O + benzo[a]pyrene-4,5-oxide → 2 H+ + Benzo[A]Pyrene-4,5-Diol  (peroxisome)
   Genes: EPHX2

141. Microsomal Epoxide Hydrolase, EC 3.3.2.9
   H2O + benzo[a]pyrene-9,10-oxide → 2 H+ + Benzo[A]Pyrene-9,10-Diol  (endoplasmic reticulum)
   Genes: EPHX1

142. Microsomal Epoxide Hydrolase, EC 3.3.2.9
   H2O + benzo[a]pyrene-9,10-oxide → 2 H+ + Benzo[A]Pyrene-9,10-Diol  (peroxisome)
   Genes: EPHX2

143. Unspecific Monooxygenase, EC 1.14.14.1
   7,12-dimethylbenz[a]anthracene + H+ + NADPH + O2 → H2O + NADP+ + 7,12-Dimethylbenz[A]Anthracene-3,4-Oxide  (cytosol)

144. Microsomal Epoxide Hydrolase, EC 3.3.2.9
   H2O + 7,12-Dimethylbenz[A]Anthracene-3,4-Oxide → 7,12-Dimethylbenz[A]Anthracene-3,4-Diol  (cytosol)
   Genes: EPHX2

145. Unspecific Monooxygenase, EC 1.14.14.1
   H+ + NADPH + O2 + 7,12-Dimethylbenz[A]Anthracene-3,4-Diol → H2O + NADP+ + 7,12-Dimethylbenz[A]Anthracene-3,4-Diol-1,2-Epoxide  (cytosol)

146. Unspecific Monooxygenase, EC 1.14.14.1
   H+ + NADPH + O2 + 7,12-dimethylbenz[a]anthracene → H2O + NADP+ + 7,12-Dimethylbenz[A]Anthracene-3,4-Oxide  (endoplasmic reticulum)
   Genes: CYP3A43 or CYP2D6 or CYP3A5 or CYP2C18 or CYP2E1 or CYP2J2 or CYP19A1 or CYP1B1 or CYP2C9 or CYP2C8 or CYP1A1 or CYP1A2 or CYP4B1 or CYP3A4 or CYP3A7 or CYP2S1 or CYP4F11 or CYP4Z1 or CYP4F12 or CYP4X1 or CYP4F8 or CYP2B6 or CYP2F1 or CYP2A13 or CYP2A7 or CYP2A6

147. Microsomal Epoxide Hydrolase, EC 3.3.2.9
   H2O + 7,12-Dimethylbenz[A]Anthracene-3,4-Oxide → 7,12-Dimethylbenz[A]Anthracene-3,4-Diol  (endoplasmic reticulum)
   Genes: EPHX1

148. Unspecific Monooxygenase, EC 1.14.14.1
   H+ + NADPH + O2 + 7,12-Dimethylbenz[A]Anthracene-3,4-Diol → H2O + NADP+ + 7,12-Dimethylbenz[A]Anthracene-3,4-Diol-1,2-Epoxide  (endoplasmic reticulum)
   Genes: CYP3A43 or CYP2D6 or CYP3A5 or CYP2C18 or CYP2E1 or CYP2J2 or CYP19A1 or CYP1B1 or CYP2C9 or CYP2C8 or CYP1A1 or CYP1A2 or CYP4B1 or CYP3A4 or CYP3A7 or CYP2S1 or CYP4F11 or CYP4Z1 or CYP4F12 or CYP4X1 or CYP4F8 or CYP2B6 or CYP2F1 or CYP2A13 or CYP2A7 or CYP2A6

149. Microsomal Epoxide Hydrolase, EC 3.3.2.9
   H2O + 7,12-Dimethylbenz[A]Anthracene-3,4-Oxide → 7,12-Dimethylbenz[A]Anthracene-3,4-Diol  (peroxisome)
   Genes: EPHX2

150. Unspecific Monooxygenase, EC 1.14.14.1
   H+ + NADPH + O2 + Dibenzo[A,L]Pyrene → H2O + NADP+ + Dibenzo[A,L]Pyrene-11,12-Epoxide  (cytosol)

151. Microsomal Epoxide Hydrolase, EC 3.3.2.9
   H2O + Dibenzo[A,L]Pyrene-11,12-Epoxide → Dibenzo[A,L]Pyrene-11,12-Diol  (cytosol)
   Genes: EPHX2

152. Unspecific Monooxygenase, EC 1.14.14.1
   NADPH + O2 + Dibenzo[A,L]Pyrene-11,12-Diol → H+ + H2O + NADP+ + Dibenzo[A,L]Pyrene-11,12-Diol-13,14-Epoxide  (cytosol)

153. Unspecific Monooxygenase, EC 1.14.14.1
   H+ + NADPH + O2 + Dibenzo[A,L]Pyrene → H2O + NADP+ + Dibenzo[A,L]Pyrene-11,12-Epoxide  (endoplasmic reticulum)
   Genes: CYP3A43 or CYP2D6 or CYP3A5 or CYP2C18 or CYP2E1 or CYP2J2 or CYP19A1 or CYP1B1 or CYP2C9 or CYP2C8 or CYP1A1 or CYP1A2 or CYP4B1 or CYP3A4 or CYP3A7 or CYP2S1 or CYP4F11 or CYP4Z1 or CYP4F12 or CYP4X1 or CYP4F8 or CYP2B6 or CYP2F1 or CYP2A13 or CYP2A7 or CYP2A6

154. Microsomal Epoxide Hydrolase, EC 3.3.2.9
   H2O + Dibenzo[A,L]Pyrene-11,12-Epoxide → Dibenzo[A,L]Pyrene-11,12-Diol  (endoplasmic reticulum)
   Genes: EPHX1

155. Unspecific Monooxygenase, EC 1.14.14.1
   NADPH + O2 + Dibenzo[A,L]Pyrene-11,12-Diol → H+ + H2O + NADP+ + Dibenzo[A,L]Pyrene-11,12-Diol-13,14-Epoxide  (endoplasmic reticulum)
   Genes: CYP3A43 or CYP2D6 or CYP3A5 or CYP2C18 or CYP2E1 or CYP2J2 or CYP19A1 or CYP1B1 or CYP2C9 or CYP2C8 or CYP1A1 or CYP1A2 or CYP4B1 or CYP3A4 or CYP3A7 or CYP2S1 or CYP4F11 or CYP4Z1 or CYP4F12 or CYP4X1 or CYP4F8 or CYP2B6 or CYP2F1 or CYP2A13 or CYP2A7 or CYP2A6

156. Microsomal Epoxide Hydrolase, EC 3.3.2.9
   H2O + Dibenzo[A,L]Pyrene-11,12-Epoxide → Dibenzo[A,L]Pyrene-11,12-Diol  (peroxisome)
   Genes: EPHX2

Boundary reactions, extracellular, leaves the system: lovastatin-hydroxyacid form; pitavastatin-M13.

Genes: CYP3A43, CYP3A5, CYP2C18, CYP1B1, CYP2C9, CYP2C8, CYP1A1, CYP3A4, CYP3A7, CYP2C19, MGST1, GSTO2, GSTP1, MGST2, GSTM1, GSTM5, GSTM3, MGST3, GSTO1, GSTM4, GSTA4, GSTA3, GSTA5, GSTK1, GSTM2, GSTA1, GSTA2, EPHX1, DHDH, AKR1C2, AKR1C1, AKR1C3, AKR1C4, CYP1A2, AKR7A2, AKR7A3, ALDH3B1, ALDH3A1, ALDH3B2, ALDH1A3, ADHFE1, ADH6, ADH1A, ADH7, ADH1B, ADH5, ADH4, ADH1C, UGT2B10, UGT2A3, UGT2B28, UGT3A1, UGT2B4, UGT1A6, UGT3A2, UGT2B7, UGT2A1, UGT2B15, UGT2B17, UGT2B11, UGT1A5, UGT1A9, UGT1A1, UGT1A8, UGT1A10, UGT1A3, UGT1A7, UGT1A4, CYP2E1, SULT2A1, HSD11B1, CBR1, CBR3, CYP2D6, CYP2A13, CYP2A7, CYP2A6, GSTT2B, SULT1A1, SULT1A2, SULT1A4, SULT1A3, CYP4A22, CYP4A11, CYP4F12, PRDX6, EPX, PXDN, LPO, ACP3, ACP5, ACP2, ACP4, PXYLP1, ALPL, ACP6, ALPP, ALPG, ALPI, CYP2J2, CYP19A1, CYP4B1, CYP2S1, CYP4F11, CYP4Z1, CYP4X1, CYP4F8, CYP2B6, CYP2F1, EPHX2

Subsystem: Xenobiotics metabolism